One subsystem of The Consensus Genome-Scale Metabolic Model of Yeast (hongzhonglu/digital_cell_course), a genome-scale metabolic model of Saccharomyces cerevisiae S288C: 23 reactions and 10 genes.

- acetyl-CoA + ACP1 <=> acetyl-ACP + CoA in the mitochondrion. acetyl-CoA ACP transacylase, encoded by ACP1 [YKL192C]. PMID 15387819.
- acetyl-CoA + ATP + bicarbonate => ADP + H+ + malonyl-CoA + phosphate in the cytoplasm. acetyl-CoA carboxylase, reaction (EC 6.3.4.14), encoded by BPL1 [YDL141W] and ACC1 [YNR016C].
- acetyl-CoA + 21 H+ + 7 malonyl-CoA + 14 NADPH => 7 CO2 + 7 CoA + 7 H2O + 14 NADP(+) + palmitoyl-CoA in the cytoplasm. fatty-acyl-CoA synthase (n-C16:0CoA) (EC 2.3.1.86), encoded by FAS1 [YKL182W] and FAS2 [YPL231W]. PMID 22345606.
- acetyl-CoA + 24 H+ + 8 malonyl-CoA + 16 NADPH => 8 CO2 + 8 CoA + 8 H2O + 16 NADP(+) + stearoyl-CoA in the cytoplasm. fatty-acyl-CoA synthase (n-C18:0CoA) (EC 2.3.1.86), encoded by FAS1 [YKL182W] and FAS2 [YPL231W]. PMID 22345606.
- malonyl-CoA + ACP1 <=> carboxyacetyl-ACP + CoA in the mitochondrion. malonyl-CoA-ACP transacylase (EC 2.3.1.39), encoded by ACP1 [YKL192C] and MCT1 [YOR221C]. PMID 15387819.
- CoA + ATP + laurate <=> lauroyl-CoA + AMP + diphosphate in the endoplasmic reticulum membrane. fatty-acid--CoA ligase (dodecanoate), ER membrane (EC 6.2.1.3), encoded by FAA1 [YOR317W]. PMID 22345606.
- CoA + ATP + myristate <=> myristoyl-CoA + AMP + diphosphate in the endoplasmic reticulum membrane. fatty-acid--CoA ligase (tetradecanoate), ER membrane (EC 6.2.1.3), encoded by FAA4 [YMR246W] or FAA1 [YOR317W]. PMID 22345606.
- CoA + ATP + palmitate <=> palmitoyl-CoA + AMP + diphosphate in the endoplasmic reticulum membrane. fatty-acid--CoA ligase (hexadecanoate), ER membrane (EC 6.2.1.3), encoded by FAA4 [YMR246W] or FAA1 [YOR317W]. PMID 22345606.
- CoA + ATP + palmitoleate <=> palmitoleoyl-CoA(4-) + AMP + diphosphate in the endoplasmic reticulum membrane. fatty-acid--CoA ligase (hexadecenoate), ER membrane (EC 6.2.1.3), encoded by FAA4 [YMR246W] or FAA1 [YOR317W]. PMID 22345606.
- CoA + ATP + stearate <=> stearoyl-CoA + AMP + diphosphate in the endoplasmic reticulum membrane. fatty-acid--CoA ligase (octadecanoate), ER membrane (EC 6.2.1.3), encoded by FAA4 [YMR246W] or FAA1 [YOR317W]. PMID 22345606.
- CoA + ATP + oleate <=> oleoyl-CoA + AMP + diphosphate in the endoplasmic reticulum membrane. fatty-acid--CoA ligase (octadecenoate), ER membrane (EC 6.2.1.3), encoded by FAA4 [YMR246W] or FAA1 [YOR317W]. PMID 22345606.
- CoA + ATP + laurate <=> diphosphate + AMP + lauroyl-CoA in the lipid particle. fatty-acid--CoA ligase (dodecanoate), lipid particle (EC 6.2.1.3), encoded by FAA1 [YOR317W]. PMID 22345606.
- CoA + ATP + myristate <=> diphosphate + AMP + myristoyl-CoA in the lipid particle. fatty-acid--CoA ligase (tetradecanoate), lipid particle (EC 6.2.1.3), encoded by FAA4 [YMR246W] or FAA1 [YOR317W]. PMID 22345606.
- CoA + ATP + palmitate <=> diphosphate + AMP + palmitoyl-CoA in the lipid particle. fatty-acid--CoA ligase (hexadecanoate), lipid particle (EC 6.2.1.3), encoded by FAA4 [YMR246W] or FAA1 [YOR317W]. PMID 22345606.
- CoA + ATP + palmitoleate <=> diphosphate + AMP + palmitoleoyl-CoA(4-) in the lipid particle. fatty-acid--CoA ligase (hexadecenoate), lipid particle (EC 6.2.1.3), encoded by FAA4 [YMR246W] or FAA1 [YOR317W]. PMID 22345606.
- CoA + ATP + stearate <=> diphosphate + AMP + stearoyl-CoA in the lipid particle. fatty-acid--CoA ligase (octadecanoate), lipid particle (EC 6.2.1.3), encoded by FAA4 [YMR246W] or FAA1 [YOR317W]. PMID 22345606.
- CoA + ATP + oleate <=> diphosphate + AMP + oleoyl-CoA in the lipid particle. fatty-acid--CoA ligase (octadecenoate), lipid particle (EC 6.2.1.3), encoded by FAA4 [YMR246W] or FAA1 [YOR317W]. PMID 22345606.
- ATP + CoA + stearate <=> AMP + diphosphate + stearoyl-CoA in the peroxisome. fatty-acid--CoA ligase (octadecanoate), peroxisome (EC 6.2.1.3), encoded by FAA2 [YER015W]. PMID 22345606.
- ATP + CoA + arachidate <=> AMP + diphosphate + icosanoyl-CoA in the cell envelope. fatty-acid--CoA ligase (arachidate), cell envelope (EC 6.2.1.3), encoded by FAA3 [YIL009W]. PMID 22345606.
- ATP + CoA + behenate <=> AMP + diphosphate + docosanoyl-CoA in the cell envelope. fatty-acid--CoA ligase (behenate), cell envelope (EC 6.2.1.3), encoded by FAA3 [YIL009W]. PMID 22345606.
- ATP + CoA + lignoceric acid <=> AMP + diphosphate + tetracosanoyl-CoA in the cell envelope. fatty-acid--CoA ligase (lignoceric acid), cell envelope (EC 6.2.1.3), encoded by FAA3 [YIL009W]. PMID 22345606.
- ATP + CoA + cerotic acid <=> AMP + diphosphate + hexacosanoyl-CoA in the cell envelope. fatty-acid--CoA ligase (cerotic acid), cell envelope (EC 6.2.1.3), encoded by FAA3 [YIL009W]. PMID 22345606.
- ATP + CoA + (9Z,12Z)-octadecadienoate => AMP + diphosphate + trans-2,cis-9-octadecadienoyl-CoA in the cytoplasm. long-chain-fatty-acid---CoA ligase (EC 6.2.1.3), encoded by FAA1 [YOR317W] or FAA2 [YER015W] or FAA4 [YMR246W] or FAA3 [YIL009W]. metabolites observed in metabolomics data (PR #156)

Subsystem: Fatty acid biosynthesis